AGORA2 Bacillus cereus VD156: Thiamine metabolism
Organism: Bacillus cereus VD156
17 reactions and 26 genes.

- 5-amino-1-(5-phospho-D-ribosyl)imidazole + H2O => 4-Amino-5-hydroxymethyl-2-methylpyrimidine + glycolaldehyde + 0.5 O2 + phosphate in the cytosol. 4-amino-5-hydroxymethyl-2-methylpyrimidine synthetase, encoded by IK7_RS01790.
- 4-Amino-5-hydroxymethyl-2-methylpyrimidine + ATP => 4-Amino-2-methyl-5-phosphomethylpyrimidine + ADP + H+ in the cytosol. hydroxymethylpyrimidine kinase (ATP) (EC 2.7.1.49), encoded by IK7_RS26170.
- 4-Amino-2-methyl-5-phosphomethylpyrimidine + ATP => 2-Methyl-4-amino-5-hydroxymethylpyrimidine diphosphate + ADP in the cytosol. phosphomethylpyrimidine kinase (EC 2.7.4.7), encoded by 1053239.3.5195_18.peg.
- 2-Methyl-4-amino-5-hydroxymethylpyrimidine diphosphate + 4-Methyl-5-(2-phosphoethyl)-thiazole + H+ => Diphosphate + Thiamin monophosphate in the cytosol. thiamine-phosphate diphosphorylase (EC 2.5.1.3), encoded by IK7_RS24510.
- ATP + Thiamin monophosphate => ADP + Thiamine diphosphate in the cytosol. thiamine-phosphate kinase (EC 2.7.4.16), no gene assigned.
- H2O + Thiamine diphosphate => H+ + phosphate + Thiamin monophosphate in the cytosol. Thiamin Pyrophosphatase (EC 3.6.1.-, 3.6.1.15), encoded by WP_000815924.1.
- 2-Methyl-4-amino-5-hydroxymethylpyrimidine diphosphate + 4-Methyl-5-[2-(phosphonooxy)ethyl]-1,3-thiazole-2-carboxylate + 2 H+ <=> CO2 + Diphosphate + Thiamin monophosphate in the cytosol. Thiamine-phosphate diphosphorylase, encoded by 1053239.3.4899_5.peg.
- 5-amino-1-(5-phospho-D-ribosyl)imidazole + H2O + NAD+ => 4-Amino-2-methyl-5-phosphomethylpyrimidine + 2 Formate + 3 H+ + NADH in the cytosol. 4-amino-2-methyl-5-phosphomethylpyrimidine synthetase, no gene assigned.
- 5-amino-1-(5-phospho-D-ribosyl)imidazole + S-Adenosyl-L-methionine => 4-Amino-2-methyl-5-phosphomethylpyrimidine + carbon monoxide + 5-Deoxyadenosine + Formate + 2 H+ + L-methionine in the cytosol. 4-amino-2-methyl-5-phosphomethylpyrimidine synthetase, encoded by 1053239.3.350_16.peg.
- Glycine + O2 => Hydrogen peroxide + Iminoglycine in the cytosol. Glycine oxidase (EC 1.4.3.19), encoded by 1053239.3.5191.peg.
- 1-deoxy-D-xylulose 5-phosphate + Iminoglycine + Thiocarboxy-[ThiS protein] <=> 2-[(2R,5Z)-2-Carboxy-4-methylthiazol-5(2H)-ylidene]ethyl phosphate + 2 H2O + H+ + [ThiS protein] in the cytosol. Thiazole synthase, encoded by 1053239.3.5193.peg.
- Glycine + H2O + O2 => glyoxylate + Hydrogen peroxide + Ammonium in the cytosol. Glycine oxidase (EC 1.4.3.19, 1.4.3.3), encoded by WP_000333301.1 or IK7_RS26150.
- Adenylyl-[ThiS protein] + S-sulfanylcysteine-[IscS protein] + NADPH <=> AMP + HS-[IscS protein] + NADP+ + Thiocarboxy-[ThiS protein] in the cytosol. tRNA uracil 4-sulfurtransferase, encoded by 1053239.3.906_21.peg.
- ATP + L-cysteine + 1-deoxy-D-xylulose 5-phosphate + L-tyrosine => 4-Hydroxy-benzyl alcohol + 4-Methyl-5-(2-phosphoethyl)-thiazole + L-alanine + AMP + CO2 + H2O + H+ + Diphosphate in the cytosol. thiazole phosphate synthesis, encoded by IK7_RS26165 and unknown genes and (WP_000439895.1 or WP_000973763.1 or IK7_RS06020 or IK7_RS06200 or WP_001020767.1) and IK7_RS26160 and IK7_RS26155.
- ATP + Thiamin => AMP + H+ + Thiamine diphosphate in the cytosol. Thiamin Pyrophosphokinase (Ec 2.7.6.2), encoded by IK7_RS09210.
- H2O + Thiamin => 4-Amino-5-hydroxymethyl-2-methylpyrimidine + 4-Methyl-5-(2-hydroxyethyl)-thiazole + H+ in the cytosol. thiaminase (EC 3.5.99.2), encoded by IK7_RS15625 or (WP_001024201.1 or IK7_RS07950).
- 4-Methyl-5-(2-hydroxyethyl)-thiazole + ATP => 4-Methyl-5-(2-phosphoethyl)-thiazole + ADP + H+ in the cytosol. hydroxyethylthiazole kinase (EC 2.7.1.50), encoded by WP_001056091.1 or IK7_RS24505.

Genes: IK7_RS01790, 1053239.3.350_16.peg, 1053239.3.5193.peg, 1053239.3.5191.peg, WP_000333301.1, IK7_RS26150, WP_001056091.1, IK7_RS24505, IK7_RS26170, 1053239.3.5195_18.peg, WP_000815924.1, 1053239.3.906_21.peg, IK7_RS26165, WP_000439895.1, WP_000973763.1, IK7_RS06020, IK7_RS06200, WP_001020767.1, IK7_RS26160, IK7_RS26155, IK7_RS09210, IK7_RS15625, WP_001024201.1, IK7_RS07950, IK7_RS24510, 1053239.3.4899_5.peg